4-oxopentanoate degradation in Pseudomonas putida KT2440
Subsystem of Generated from BioCyc Pathway/Genome Database (SystemsBioinformatics/pub-data), a genome-scale metabolic model of Pseudomonas putida KT2440. It holds 10 reactions and 7 genes.

reaction | equation | compartment | EC | gene rule | PMID
RXN-19185 | 4-oxopentanoate + CoA + ATP -> 4-oxopentanoyl-CoA + AMP + diphosphate | CCO-CYTOSOL | 6.2.1.2 | PP_3458 | -
RXN-19186-CPD-20682/NAD//CPD-20681/NADH/PROTON.37. | 4-oxopentanoyl-CoA + NADH + H+ -> 4-hydroxypentanoyl-CoA + NAD+ | CCO-CYTOSOL | 1.1.1.- | - | -
RXN-19187 | 4-hydroxypentanoyl-CoA + ATP -> 4-(phosphooxy)pentanoyl-CoA + ADP + H+ | CCO-CYTOSOL | 2.7.1.- | - | -
RXN-19188 | 4-(phosphooxy)pentanoyl-CoA -> 3-pentenoyl-CoA + phosphate | CCO-CYTOSOL | - | - | -
RXN-19189 | 3-pentenoyl-CoA <-> 2-pentenoyl-CoA | CCO-CYTOSOL | - | - | -
RXN-19190 | 2-pentenoyl-CoA + H2O -> (3R)-3-hydroxypentanoyl-CoA | CCO-CYTOSOL | - | - | -
RXN-12560 | (3R)-3-hydroxypentanoyl-CoA + NADP+ -> 3-oxopentanoyl-CoA + NADPH + H+ | CCO-CYTOSOL | 1.1.1.36 | - | -
RXN-12561 | 3-oxopentanoyl-CoA + CoA -> propanoyl-CoA + acetyl-CoA | CCO-CYTOSOL | 2.3.1.9 | (PP_2215) or (PP_4636) or (PP_3754) or (PP_2137) or (PP_2051) or (PP_1377) | -
RXN-19186-CPD-20682/NADP//CPD-20681/NADPH/PROTON.39. | 4-oxopentanoyl-CoA + NADPH + H+ -> 4-hydroxypentanoyl-CoA + NADP+ | CCO-CYTOSOL | 1.1.1.- | - | -
RXN-19192 | 4-hydroxypentanoate + CoA + ATP -> 4-hydroxypentanoyl-CoA + AMP + diphosphate | CCO-CYTOSOL | 6.2.1.2 | PP_3458 | -

Genes: PP_2215, PP_4636, PP_3754, PP_2137, PP_2051, PP_1377, PP_3458